PlantCoreMetabolism v2.0.0 (sshameer/Sorghum): pentosephosphatepathway(non-oxidativebranch)
Organism: an organism or community that the file does not name
6 reactions.

reaction | equation | compartment | EC | gene rule | PMID
RIBULP3EPIM-RXN:ribulose phosphate 3-epimerase | RIBULOSE-5P ⇌ XYLULOSE-5-PHOSPHATE | cytoplasm | 5.1.3.1 | - | -
1TRANSKETO-RXN:Transketolase | Glyceraldehyde3-phosphate + D-SEDOHEPTULOSE-7-P ⇌ RIBOSE_5P + XYLULOSE-5-PHOSPHATE | plastid | 2.2.1.1 | - | -
RIB5PISOM-RXN:Ribose 5-phosphate epimerase | RIBOSE_5P ⇌ RIBULOSE-5P | plastid | 5.3.1.6 | - | -
RIBULP3EPIM-RXN:ribulose phosphate 3-epimerase | RIBULOSE-5P ⇌ XYLULOSE-5-PHOSPHATE | plastid | 5.1.3.1 | - | -
2TRANSKETO-RXN:Transketolase | ERYTHROSE-4P + XYLULOSE-5-PHOSPHATE ⇌ FRUCTOSE-6P + Glyceraldehyde3-phosphate | plastid | 2.2.1.1 | - | -
TRANSALDOL-RXN:Transaldolase | Glyceraldehyde3-phosphate + D-SEDOHEPTULOSE-7-P ⇌ ERYTHROSE-4P + FRUCTOSE-6P | plastid | 2.2.1.2 | - | -